AGORA2 Salmonella enterica subsp enterica serovar Choleraesuis str A50: Inositol phosphate metabolism
Organism: Salmonella enterica subsp enterica serovar Choleraesuis str A50
3 reactions and 1 gene.

1. Myo-Inositol 1-Phosphatase, EC 3.1.3.25
   H2O + 1D-myo-inositol 1-phosphate(2-) → myo-inositol + phosphate  (cytosol)
   Genes: SCA50_RS19135
   Rhea 27673; KEGG R01185; MetaNetX MNXR101570

2. Myo-Inositol 3-Phosphatase, EC 3.1.3.25
   H2O + 1D-myo-inositol 3-phosphate(2-) → myo-inositol + phosphate  (cytosol)
   Genes: SCA50_RS19135
   Rhea 30742; KEGG R01187; MetaNetX MNXR101574

3. Myo-Inositol 4-Phosphatase, EC 3.1.3.25
   H2O + 1D-myo-inositol 4-phosphate(2-) → myo-inositol + phosphate  (cytosol)
   Genes: SCA50_RS19135
   Rhea 30738; KEGG R01186; MetaNetX MNXR101579